Cardiolipin Biosynthesis CL(17:0cycw7/10:0(3-OH)/17:0cycw7/10:0(3-OH)) (SMP0670422)

Organism: Escherichia coli (strain K12 / MC4100 / BW2952)
Category: Metabolite Pathway / Metabolic
Propagated by homology from SMP0641504

Description
Phospholipids are membrane components in E. coli. The major phospholipids of E. coli are phosphatidylethanolamine, phosphatidylglycerol, and cardiolipin. All phospholipids contain sn-glycerol-3-phosphate esterified with fatty acids at the sn-1 and sn-2 positions. The reaction starts from a glycerone phosphate (dihydroxyacetone phosphate) produced in glycolysis. The glycerone phosphate is transformed into an sn-glycerol 3-phosphate (glycerol 3 phosphate) by NADPH-driven glycerol-3-phosphate dehydrogenase. sn-Glycerol 3-phosphate is transformed to a 1-acyl-sn-glycerol 3-phosphate (lysophosphatidic acid). This can be achieved by an sn-glycerol-3-phosphate acyltransferase that interacts either with a long-chain acyl-CoA or with an acyl-[acp]. The 1-acyl-sn-glycerol 3-phosphate is transformed into a 1,2-diacyl-sn-glycerol 3-phosphate (phosphatidic acid) through a 1-acylglycerol-3-phosphate O-acyltransferase. This compound is then converted into a CPD-diacylglycerol through a CTP phosphatidate cytididyltransferase. CPD-diacylglycerol can be transformed either into an L-1-phosphatidylserine or an L-1-phosphatidylglycerol-phosphate through a phosphatidylserine synthase or a phosphatidylglycerophosphate synthase, respectively. The L-1-phosphatidylserine transforms into L-1-phosphatidylethanolamine through a phosphatidylserine decarboxylase. On the other hand, L-1-phosphatidylglycerol-phosphate gets transformed into an L-1-phosphatidyl-glycerol through a phosphatidylglycerophosphatase. These 2 products combine to produce a cardiolipin and an ethanolamine. The L-1 phosphatidyl-glycerol can also interact with cardiolipin synthase resulting in a glycerol and a cardiolipin.